GCA_029023865.1 (dienerlab/2026_strain_course): trehalose degradation III
Organism: an organism or community that the file does not name
4 reactions and 3 genes.

1. trehalose 6-phosphate:phosphate b-D-glucosyltransferase, EC 2.4.1.216
   Phosphate + Trehalose 6-phosphate => D-glucose-6-phosphate + beta-D-Glucose 1-phosphate  (cytosol)
   Genes: CP118969_1_431 or CP118969_1_744

2. beta-D-Glucose 1-phosphate 1,6-phosphomutase, EC 5.4.2.6
   beta-D-Glucose 1-phosphate <=> beta-D-Glucose 6-phosphate  (cytosol)
   Genes: CP118969_1_432

3. trehalose 6-phosphate:phosphate b-D-glucosyltransferase, EC 2.4.1.216
   Phosphate + Trehalose 6-phosphate => beta-D-Glucose 1-phosphate + 6-O-phosphonato-alpha-D-glucopyranose  (cytosol)
   Genes: CP118969_1_431 or CP118969_1_744

4. trehalose 6-phosphate:phosphate beta-D-glucosyltransferase, EC 2.4.1.216
   Phosphate + Trehalose 6-phosphate => beta-D-Glucose 1-phosphate + beta-D-Glucose 6-phosphate  (cytosol)
   Genes: CP118969_1_431 or CP118969_1_744